Cardiolipin Biosynthesis CL(18:1(9Z)/20:5(5Z,8Z,11Z,14Z,17Z)/18:0/16:0) (SMP0215758)

Organism: Homo sapiens
Category: Metabolite Pathway / Metabolic

Reactions among these elements:
1. Dihydroxyacetone phosphate + NADH => Glycerol 3-phosphate + NAD; catalysed by Glycerol-3-phosphate dehydrogenase [NAD(+)], cytoplasmic (GPD1)
2. CDP-DG(18:1(9Z)/20:5(5Z,8Z,11Z,14Z,17Z)) + Glycerol 3-phosphate => PGP(18:1(9Z)/20:5(5Z,8Z,11Z,14Z,17Z)) + Cytidine monophosphate; catalysed by CDP-diacylglycerol--glycerol-3-phosphate 3-phosphatidyltransferase, mitochondrial
3. Oleoyl-CoA + Glycerol 3-phosphate => Coenzyme A + LysoPA(18:1(9Z)/0:0); catalysed by Glycerol-3-phosphate acyltransferase (GPAM), glycerol-3-phosphate acyltransferase
4. LysoPA(18:1(9Z)/0:0) + Eicosapentaenoyl-CoA => Coenzyme A + PA(18:1(9Z)/20:5(5Z,8Z,11Z,14Z,17Z)); catalysed by 1-Acyl-sn-glycerol-3-phosphate acyltransferase epsilon

Proteins:
Glycerol-3-phosphate dehydrogenase [NAD(+)], cytoplasmic (GPD1, P21695); 1-Acyl-sn-glycerol-3-phosphate acyltransferase epsilon (AGPAT5, Q9NUQ2); Phosphatidate cytidylyltransferase 2 (CDS2, O95674); CDP-diacylglycerol--glycerol-3-phosphate 3-phosphatidyltransferase, mitochondrial (PGS1, Q32NB8); Phosphatidylglycerophosphatase and protein-tyrosine phosphatase 1 (PTPMT1, Q8WUK0); Cardiolipin synthase (CRLS1, Q9UJA2); Glycerol-3-phosphate acyltransferase

Genes in the diagram:
GPAM

Metabolites:
CDP-DG(18:0/16:0); CDP-DG(18:1(9Z)/20:5(5Z,8Z,11Z,14Z,17Z)); Coenzyme A; Cytidine monophosphate; Cytidine triphosphate; Dihydroxyacetone phosphate; Eicosapentaenoyl-CoA; Glycerol 3-phosphate; Hydrogen Ion; LysoPA(18:1(9Z)/0:0); NAD; NADH; Oleoyl-CoA; PA(18:1(9Z)/20:5(5Z,8Z,11Z,14Z,17Z)); PG(16:0/16:0); PGP(18:1(9Z)/20:5(5Z,8Z,11Z,14Z,17Z)); Phosphate; Pyrophosphate; Water

Description:
Cardiolipin (CL) is an important component of the inner mitochondrial membrane where it constitutes about 20% of the total lipid composition. It is essential for the optimal function of numerous enzymes that are involved in mitochondrial energy metabolism (Wikipedia). Cardiolipin biosynthesis occurs mainly in the mitochondria, but there also exists an alternative synthesis route for CDP-diacylglycerol that takes place in the endoplasmic reticulum. This second route may supplement this pathway. All membrane-localized enzymes are coloured dark green in the image. First, dihydroxyacetone phosphate (or glycerone phosphate) from glycolysis is used by the cytosolic enzyme glycerol-3-phosphate dehydrogenase [NAD(+)] to synthesize sn-glycerol 3-phosphate. Second, the mitochondrial outer membrane enzyme glycerol-3-phosphate acyltransferase esterifies an acyl-group to the sn-1 position of sn-glycerol 3-phosphate to form 1-acyl-sn-glycerol 3-phosphate (lysophosphatidic acid or LPA). Third, the enzyme 1-acyl-sn-glycerol-3-phosphate acyltransferase converts LPA into phosphatidic acid (PA or 1,2-diacyl-sn-glycerol 3-phosphate) by esterifying an acyl-group to the sn-2 position of the glycerol backbone. PA is then transferred to the inner mitochondrial membrane to continue cardiolipin synthesis. Fourth, magnesium-dependent phosphatidate cytidylyltransferase catalyzes the conversion of PA into CDP-diacylglycerol. Fifth, CDP-diacylglycerol--glycerol-3-phosphate 3-phosphatidyltransferase synthesizes phosphatidylglycerophosphate (PGP). Sixth, phosphatidylglycerophosphatase and protein-tyrosine phosphatase dephosphorylates PGP to form phosphatidylglycerol (PG). Last, cardiolipin synthase catalyzes the synthesis of cardiolipin by transferring a phosphatidyl group from a second CDP-diacylglycerol to PG. It requires a divalent metal cation cofactor.

References:
PMID 16678169, PMID 21173190, PMID 22409430, PMID 18238778, PMID 24549054, PMID 7772607, PMID 14702039, PMID 17974005